One subsystem of AGORA2 Lactobacillus rhamnosus ATCC 8530, a genome-scale metabolic model of Lactobacillus rhamnosus ATCC 8530, version 2.01: 15 reactions and 21 genes.
Reactions are grouped by the subsystem they have in other AGORA2 strains.

1. 6-phospho-beta-galactosidase, EC 3.2.1.85
   H2O + Lactose 6-phosphate <-> 6-Phospho-D-galactose + D-glucose  (cytoplasm)

2. 6-phospho-beta-galactosidase, EC 3.2.1.85
   H2O + Lactose 6-phosphate <-> 6-Phospho-D-galactose + beta D-glucose  (cytoplasm)
   Genes: lacG or LRHK_RS02940 or LRHK_RS01480 or lacG

3. galactose-6-phosphate isomerase, EC 5.3.1.26
   6-Phospho-D-galactose <-> D-Tagatose 6-phosphate  (cytoplasm)
   Genes: LRHK_RS03030 or LRHK_RS03025

4. 3-Ketolactose galactohydrolase
   3-Ketolactose + H2O <-> 3-Keto-beta-D-galactose + beta D-glucose  (cytoplasm)
   Genes: LRHK_RS01545 or EL173_RS01675

5. 2-dehydro-3-deoxy-6-phosphogalactonate aldolase, EC 4.1.2.21
   2-Dehydro-3-deoxy-D-galactonate 6-phosphate <-> Glyceraldehyde 3-phosphate + Pyruvate  (cytoplasm)
   Genes: EL173_RS02565 or EL173_RS03020

6. Tagatose-bisphosphate aldolase, EC 4.1.2.40
   D-Tagatose 1,6-biphosphate <-> Dihydroxyacetone phosphate + Glyceraldehyde 3-phosphate  (cytoplasm)
   Genes: LRHK_RS03020 or LRHK_RS12100 or LRHK_RS01905

7. D-Tagatose 1-Phosphate D-Glyceraldehyde-3-Phosphate-Lyase
   D-Tagatose 1-phosphate <-> Dihydroxyacetone phosphate + D-Glyceraldehyde  (cytoplasm)

8. Ketohexokinase (D-Tagatose)
   ATP + D-tagatose -> ADP + H+ + D-Tagatose 1-phosphate  (cytoplasm)

9. b-galactosidase, EC 3.2.1.23
   H2O + Lactose -> D-Galactose + D-glucose  (cytoplasm)
   Genes: LRHK_RS01545 or EL173_RS01675 or LRHK_RS01545 or EL173_RS01675

10. Galactokinase, EC 2.7.1.6
   ATP + D-Galactose -> ADP + D-galactopyranose 1-phosphate + H+  (cytoplasm)
   Genes: WP_014571162.1 or LRHK_RS02950

11. Galactose-1-Phosphate Uridylyltransferase, EC 2.7.7.10, 2.7.7.64
   D-galactopyranose 1-phosphate + H+ + UTP <-> Diphosphate + UDP-D-galactose(2-)  (cytoplasm)
   Genes: WP_014571163.1 or LRHK_RS02960

12. UDPglucose 4-Epimerase, EC 5.1.3.2
   UDPglucose <-> UDP-D-galactose(2-)  (cytoplasm)
   Genes: LRHK_RS09050 or LRHK_RS02955

13. UDPglucose-Hexose-1-Phosphate Uridylyltransferase, EC 2.7.7.12
   D-galactopyranose 1-phosphate + UDPglucose <-> D-Glucose 1-phosphate + UDP-D-galactose(2-)  (cytoplasm)

14. UTP-Glucose-1-Phosphate Uridylyltransferase, EC 2.7.7.9
   D-Glucose 1-phosphate + H+ + UTP <-> Diphosphate + UDPglucose  (cytoplasm)
   Genes: WP_005688890.1 or LRHK_RS04955

15. 1,4-Lactone hydroxyacylhydrolase
   1,4-Lactone + H2O <-> 4-Hydroxyacid + H+  (cytoplasm)
   Genes: pth

Subsystem: Galactose metabolism